One subsystem of NT5001 (franciscozorrilla/melanie_screen_GEMs), a genome-scale metabolic model of an organism or community that the file does not name: 20 reactions and 13 genes.
The model file names no subsystems; reactions are grouped by the subsystem or pathway that their identifiers have in BiGG, VMH, KEGG or MetaCyc, so a group may be only a fragment of its pathway.

1. Homoserine O trans acetylase, EC 2.3.1.31
   Acetyl-CoA + L-Homoserine <-> CoA + O Acetyl L homoserine  (cytosol)
   Genes: NZ_AP025240_1_2025 or NZ_AP025240_1_2714

2. O acetylhomoserine  thiol  lyase, EC 2.5.1.49
   Hydrogen sulfide + O Acetyl L homoserine -> Acetate + H+ + L-Homocysteine  (cytosol)
   Genes: NZ_AP025240_1_2714 or NZ_AP025240_1_870

3. Adenosylhomocysteinase, EC 3.3.1.1
   S-Adenosyl-L-homocysteine + H2O <-> Adenosine + L-Homocysteine  (cytosol)

4. Methionine synthase, EC 2.1.1.13
   5-Methyltetrahydrofolate + L-Homocysteine -> H+ + L-Methionine + 5,6,7,8-Tetrahydrofolate  (cytosol)
   Genes: NZ_AP025240_1_2520 or NZ_AP025240_1_2861

5. Methionine adenosyltransferase, EC 2.5.1.6
   ATP + H2O + L-Methionine -> S-Adenosyl-L-methionine + Phosphate + Diphosphate  (cytosol)
   Genes: NZ_AP025240_1_1286

6. Cytosine 5 methyltransferase, EC 2.1.1.37
   S-Adenosyl-L-methionine + Cytosine <-> S-Adenosyl-L-homocysteine + H+ + 5-Methylcytosine  (cytosol)
   Genes: NZ_AP025240_1_3674

7. S-adenosylhomocysteine nucleosidase, EC 3.2.2.9
   S-Adenosyl-L-homocysteine + H2O -> Adenine + S-Ribosyl-L-homocysteine  (cytosol)
   Genes: NZ_AP025240_1_1064

8. S-ribosylhomocysteine cleavage enzyme, EC 4.4.1.21
   S-Ribosyl-L-homocysteine -> 4,5-dihydroxy-2,3-pentanedione + L-Homocysteine  (cytosol)
   Genes: NZ_AP025240_1_1065

9. 4,5-dihydroxy-2,3-pentanedione cyclization (spontaneous)
   4,5-dihydroxy-2,3-pentanedione -> H2O + 4-hydroxy-5-methyl-3(2H)-furanone  (cytosol)
   Genes: none (spontaneous)

10. 4,5-dihydroxy-2,3-pentanedione cyclization (spontaneous)
   4,5-dihydroxy-2,3-pentanedione -> (2R,4S)-2-methyl-2,4-dihydroxydihydrofuran-3-one  (cytosol)
   Genes: none (spontaneous)

11. (2R,4S)-2-methyl-2,3,3,4-tetrahydroxytetrahydrofuran synthesis (spontaneous)
   H2O + (2R,4S)-2-methyl-2,4-dihydroxydihydrofuran-3-one -> (2R,4S)-2-methyl-2,3,3,4-tetrahydroxytetrahydrofuran  (cytosol)
   Genes: none (spontaneous)

12. METS, EC 2.1.1.13
   5-Methyltetrahydrofolate + L-Homocysteine -> L-Methionine + 5,6,7,8-Tetrahydrofolate  (cytosol)
   Genes: NZ_AP025240_1_2520

13. Methionine oxidation (spontaneous)
   Hydrogen peroxide + L-Methionine -> H2O + L-Methionine Sulfoxide  (cytosol)
   Genes: none (spontaneous)

14. L-methionine-S-oxide reductase, EC 1.8.4.14
   L-Methionine Sulfoxide + Reduced thioredoxin -> H2O + L-Methionine + Oxidized thioredoxin  (cytosol)
   Genes: NZ_AP025240_1_1435 or NZ_AP025240_1_1864 or NZ_AP025240_1_1999 or (NZ_AP025240_1_1435 and NZ_AP025240_1_1999) or (NZ_AP025240_1_1864 and NZ_AP025240_1_1999)

15. Methionine oxidation 2 (spontaneous)
   Hydrogen peroxide + L-Methionine -> H2O + L-methionine-R-sulfoxide  (cytosol)
   Genes: none (spontaneous)

16. L-methionine-R-sulfoxide reductase, EC 1.8.4.14
   L-methionine-R-sulfoxide + Reduced thioredoxin -> H2O + L-Methionine + Oxidized thioredoxin  (cytosol)
   Genes: NZ_AP025240_1_1435 or NZ_AP025240_1_1864 or NZ_AP025240_1_1999

17. Homoserine O-succinyltransferase, EC 2.3.1.46
   L-Homoserine + Succinyl-CoA -> CoA + O-Succinyl-L-homoserine  (cytosol)
   Genes: NZ_AP025240_1_2025

18. O-succinylhomoserine lyase (L-cysteine), EC 2.5.1.48
   L-Cysteine + O-Succinyl-L-homoserine -> L-Cystathionine + H+ + Succinate  (cytosol)
   Genes: NZ_AP025240_1_2714

19. Cystathionine b-lyase, EC 4.4.1.8
   L-Cystathionine + H2O -> L-Homocysteine + Ammonium + Pyruvate  (cytosol)
   Genes: NZ_AP025240_1_4125

20. O-succinylhomoserine lyase (H2S), EC 2.5.1.48
   Hydrogen sulfide + O-Succinyl-L-homoserine -> H+ + L-Homocysteine + Succinate  (cytosol)
   Genes: NZ_AP025240_1_2714

Genes: NZ_AP025240_1_1064, NZ_AP025240_1_2714, NZ_AP025240_1_870, NZ_AP025240_1_4125, NZ_AP025240_1_3674, NZ_AP025240_1_2025, NZ_AP025240_1_1286, NZ_AP025240_1_2520, NZ_AP025240_1_2861, NZ_AP025240_1_1435, NZ_AP025240_1_1864, NZ_AP025240_1_1999, NZ_AP025240_1_1065

Subsystem: Methionine Metabolism